One subsystem of SRR9274619.asm1 (Gibbons-Lab/2021_microbiome_course_data), a genome-scale metabolic model of an organism or community that the file does not name: 94 reactions and 41 genes.
The model file names no subsystems; reactions are grouped by the subsystem or pathway that their identifiers have in BiGG, VMH, KEGG or MetaCyc, so a group may be only a fragment of its pathway.

- 3 UMP + H2O → Phosphate + Uridine in the periplasm. 3'-nucleotidase (UMP) (periplasm) (EC 3.1.3.6), encoded by k141_22_26. Rhea 27890, 27891; KEGG R01877; MetaNetX MNXR94932.
- 3 CMP + H2O → Cytidine + Phosphate in the periplasm. 3'-nucleotidase (CMP) (periplasm) (EC 3.1.3.6), encoded by k141_22_26. Rhea 27894, 27895; KEGG R02370; MetaNetX MNXR94934.
- 3 AMP + H2O → Adenosine + Phosphate in the periplasm. 3'-nucleotidase (AMP) (periplasm) (EC 3.1.3.6), encoded by k141_22_26. Rhea 27898, 27899; KEGG R01562; MetaNetX MNXR94935.
- Guanosine 3 phosphate + H2O → Guanosine + Phosphate in the periplasm. 3'-nucleotidase (GMP) (periplasm) (EC 3.1.3.6), encoded by k141_22_26. Rhea 27862, 27863; KEGG R02148; MetaNetX MNXR94936.
- AMP + ATP ⇌ 2 ADP in the cytosol. Adenylate kinase (EC 2.7.4.3), encoded by k141_19_45. Rhea 12973, 12974; KEGG R00127; MetaNetX MNXR95450.
- AMP + GTP ⇌ ADP + GDP in the cytosol. Adentylate kinase (GTP) (EC 2.7.4.10, 2.7.4.4), encoded by k141_19_45 or k141_26_137. Rhea 29863, 29864; MetaNetX MNXR95452.
- ATP → CAMP + Diphosphate in the cytosol. Adenylate cyclase (EC 4.6.1.1), encoded by k141_20_67. Rhea 15389, 15390; KEGG R00089; MetaNetX MNXR95444.
- CAMP + H2O → AMP + H+ in the cytosol. 3',5'-cyclic-nucleotide phosphodiesterase (EC 3.1.4.17, 3.1.4.53), no gene assigned. Rhea 25277, 25278; KEGG R00191; MetaNetX MNXR95886.
- Adenosine + ATP → ADP + AMP + H+ in the cytosol. Adenosine kinase (EC 2.7.1.20, 2.7.1.74), encoded by k141_19_45. Rhea 20824, 20825; KEGG R00185; MetaNetX MNXR95456.
- ADPribose + H2O → AMP + 2 H+ + Alpha-D-Ribose 5-phosphate in the cytosol. ADPribose diphosphatase (EC 3.6.1.13), encoded by k141_6_257. MetaNetX MNXR95480.
- Adenine + 5-Phospho-alpha-D-ribose 1-diphosphate → AMP + Diphosphate in the cytosol. Adenine phosphoribosyltransferase (EC 2.4.2.7, 2.4.2.8), encoded by k141_26_270 or k141_6_73. Rhea 16609, 16610; KEGG R00190; MetaNetX MNXR95482.
- 2 ATP + H+ → P1,P4-Bis(5'-adenosyl) tetraphosphate + Diphosphate in the cytosol. Ap4A synthetase (EC 2.7.7), encoded by k141_19_11. Rhea 34935, 34936; MetaNetX MNXR95858.
- P1,P4-Bis(5'-adenosyl) tetraphosphate + H2O → 2 ADP + 2 H+ in the cytosol. Ap4A hydrolase (EC 3.6.1.41), no gene assigned. Rhea 24252, 24253; KEGG R00125; MetaNetX MNXR95856.
- ATP + H2O + H+ → ITP + Ammonium in the cytosol. ATP amine hydrolysis (spontaneous) (EC 3.5.4.17, 3.5.4.18), spontaneous (no gene). Rhea 13037, 13038; KEGG R00088; MetaNetX MNXR96130.
- AMP + ITP ⇌ ADP + IDP in the cytosol. Adentylate kinase (ITP), encoded by k141_19_45. Rhea 29867, 29868; MetaNetX MNXR95453.
- H2O + ITP → H+ + IMP + Diphosphate in the cytosol. Nucleoside triphosphate pyrophosphorylase (itp) (EC 3.6.1.-, 3.6.1.8, 3.6.1.9), encoded by k141_19_157. Rhea 29399, 29400; KEGG R00720; MetaNetX MNXR102056.
- ATP + CMP ⇌ ADP + CDP in the cytosol. Cytidylate kinase (CMP) (EC 2.7.4.14, 2.7.4.25), encoded by k141_6_65. Rhea 11600, 11601; KEGG R00512; MetaNetX MNXR97047.
- ATP + CDP ⇌ ADP + CTP in the cytosol. Nucleoside-diphosphate kinase (ATP:CDP) (EC 2.7.4.6), encoded by k141_19_45. Rhea 25237, 25238; KEGG R00570; MetaNetX MNXR101936.
- CTP + H2O → CDP + H+ + Phosphate in the cytosol. Nucleoside-triphosphatase (CTP) (EC 3.6.1.15, 3.6.1.5), encoded by k141_19_158. Rhea 29387, 29388; KEGG R00569; MetaNetX MNXR102045.
- CDP + H+ + Phosphoenolpyruvate → CTP + Pyruvate in the cytosol. Pyruvate kinase(4) (EC 2.7.1.40), encoded by k141_6_261. KEGG R00572; MetaNetX MNXR103373.
- CTP + H2O → CMP + H+ + Diphosphate in the cytosol. Nucleoside triphosphate pyrophosphorylase (ctp) (EC 3.6.1.65, 3.6.1.8, 3.6.1.9), encoded by k141_25_8. Rhea 27762, 27763; KEGG R00515; MetaNetX MNXR102053.
- CTP + Reduced thioredoxin → DCTP + H2O + Oxidized thioredoxin in the cytosol. Ribonucleoside triphosphate reductase  CTP (EC 1.17.4.2), encoded by k141_25_21 or k141_8_6 or (k141_25_21 and k141_25_22). KEGG R02022; MetaNetX MNXR104076.
- DCTP + H2O + H+ → DUTP + Ammonium in the cytosol. DCTP deaminase (EC 3.5.4.13), encoded by k141_24_42 or k141_26_260. Rhea 22680, 22681; KEGG R02325; MetaNetX MNXR97201.
- DUTP + H2O → DUMP + H+ + Diphosphate in the cytosol. DUTP diphosphatase (EC 3.6.1.-, 3.6.1.23, 3.6.1.9), encoded by k141_19_157 or k141_20_118 or k141_20_33. Rhea 10248, 10249; KEGG R02100; MetaNetX MNXR97822.
- DUMP + H2O → Deoxyuridine + Phosphate in the cytosol. 5'-nucleotidase (dUMP) (EC 3.1.3.5, 3.1.3.89), encoded by k141_26_132. Rhea 29355, 29356; KEGG R02102; MetaNetX MNXR102028.
- ATP + Deoxyuridine → ADP + DUMP + H+ in the cytosol. Deoxyuridine kinase (ATP:Deoxyuridine) (EC 2.7.1.145, 2.7.1.21), no gene assigned. Rhea 28206, 28207; KEGG R02099; MetaNetX MNXR97817.
- DUMP + 5,10-Methylenetetrahydrofolate → 7,8-Dihydrofolate + DTMP in the cytosol. Thymidylate synthase (EC 2.1.1.45), encoded by k141_26_280. Rhea 12104, 12105; KEGG R02101; MetaNetX MNXR104889.
- ATP + DTMP ⇌ ADP + DTDP in the cytosol. DTMP kinase (EC 2.7.4.12, 2.7.4.13, 2.7.4.9), encoded by k141_15_12. Rhea 13517, 13518; KEGG R02094; MetaNetX MNXR97804.
- ATP + DTDP ⇌ ADP + DTTP in the cytosol. Nucleoside-diphosphate kinase (ATP:dTDP) (EC 2.7.4.6), encoded by k141_19_45. Rhea 27682, 27683; KEGG R02093; MetaNetX MNXR101937.
- DTTP + H2O → DTMP + H+ + Diphosphate in the cytosol. Nucleoside triphosphate pyrophosphorylase (dttp) (EC 3.6.1.19, 3.6.1.9), encoded by k141_20_118. Rhea 28534, 28535; KEGG R11323; MetaNetX MNXR97809.
- DTMP + H2O → Phosphate + Thymidine in the cytosol. 5'-nucleotidase (dTMP) (EC 3.1.3.35, 3.1.3.5, 3.1.3.89), encoded by k141_26_132. Rhea 11080, 11081; KEGG R01569; MetaNetX MNXR102035.
- ATP + Thymidine → ADP + DTMP + H+ in the cytosol. Thymidine kinase (ATP:thymidine) (EC 2.7.1.145, 2.7.1.21), encoded by k141_15_12. Rhea 19129, 19130; KEGG R01567; MetaNetX MNXR104885.
- Phosphate + Thymidine ⇌ 2-Deoxy-D-ribose 1-phosphate + Thymine in the cytosol. Thymidine phosphorylase (EC 2.4.2.2, 2.4.2.4), no gene assigned. Rhea 16037, 16038; KEGG R01570; MetaNetX MNXR104887.
- Deoxyinosine + Phosphate ⇌ 2-Deoxy-D-ribose 1-phosphate + Hypoxanthine in the cytosol. Purine-nucleoside phosphorylase (Deoxyinosine) (EC 2.4.2.1, 2.4.2.4), no gene assigned. Rhea 27750, 27751; KEGG R02748; MetaNetX MNXR103348.
- Hypoxanthine + 5-Phospho-alpha-D-ribose 1-diphosphate → IMP + Diphosphate in the cytosol. Hypoxanthine phosphoribosyltransferase (Hypoxanthine) (EC 2.4.2.8), encoded by k141_26_270. Rhea 17973, 17974; KEGG R01132; MetaNetX MNXR100752.
- Inosine + Phosphate ⇌ Hypoxanthine + Alpha-D-Ribose 1-phosphate in the cytosol. Purine-nucleoside phosphorylase (Inosine) (EC 2.4.2.1, 2.4.2.15), no gene assigned. Rhea 27646, 27647; KEGG R01863; MetaNetX MNXR103347.
- Phosphate + Xanthosine ⇌ Alpha-D-Ribose 1-phosphate + Xanthine in the cytosol. Purine-nucleoside phosphorylase (Xanthosine) (EC 2.4.2.-, 2.4.2.1), no gene assigned. Rhea 27638, 27639; KEGG R02297; MetaNetX MNXR103349.
- 5-Phospho-alpha-D-ribose 1-diphosphate + Xanthine → Diphosphate + Xanthosine 5'-phosphate in the cytosol. Xanthine phosphoribosyltransferase (EC 2.4.2.22, 2.4.2.8), encoded by k141_26_270 or k141_6_191. Rhea 10800, 10801; KEGG R02142; MetaNetX MNXR105243.
- DTDP + H+ + Phosphoenolpyruvate → DTTP + Pyruvate in the cytosol. RE2954, encoded by k141_6_261.
- ATP + DUMP ⇌ ADP + DUDP in the cytosol. Uridylate kinase (dUMP) (EC 2.7.4.13, 2.7.4.4, 2.7.4.9), encoded by k141_15_12 or k141_6_65 or k141_6_97. Rhea 30655, 30656; KEGG R02098; MetaNetX MNXR105160.
- ATP + DUDP ⇌ ADP + DUTP in the cytosol. Nucleoside-diphosphate kinase (ATP:dUDP) (EC 2.7.4.6), encoded by k141_19_45. Rhea 28582, 28583; KEGG R02331; MetaNetX MNXR101938.
- ATP + DCDP ⇌ ADP + DCTP in the cytosol. Nucleoside-diphosphate kinase (ATP:dCDP) (EC 2.7.4.6), encoded by k141_19_45. Rhea 27678, 27679; KEGG R02326; MetaNetX MNXR101939.
- DCTP + H2O → DCMP + H+ + Diphosphate in the cytosol. Nucleoside triphosphate pyrophosphorylase (dctp) (EC 3.6.1.12, 3.6.1.65, 3.6.1.9), encoded by k141_20_118 or k141_25_8. Rhea 22636, 22637; KEGG R01668; MetaNetX MNXR97203.
- ATP + DCMP ⇌ ADP + DCDP in the cytosol. Cytidylate kinase (dCMP) (EC 2.7.4.13, 2.7.4.14, 2.7.4.25), encoded by k141_6_65. Rhea 25094, 25095; KEGG R01665; MetaNetX MNXR97053.
- CTP + Flavodoxin (reduced) - obsolete → DCTP + Flavodoxin (oxidized) - obsolete + H2O in the cytosol. Ribonucleoside-triphosphate reductase (CTP) (flavodoxin), encoded by k141_25_21 or (k141_25_21 and k141_25_22). MetaNetX MNXR104077.
- CDP + Reduced thioredoxin → DCDP + H2O + Oxidized thioredoxin in the cytosol. Ribonucleoside-diphosphate reductase (CDP) (EC 1.17.4.1), encoded by k141_8_6. KEGG R02024; MetaNetX MNXR104064.
- ATP + DAMP ⇌ ADP + DADP in the cytosol. Deoxyadenylate kinase (EC 2.7.4.11, 2.7.4.13, 2.7.4.3), encoded by k141_19_45. Rhea 23100, 23101; KEGG R01547; MetaNetX MNXR96117.
- ATP + DADP ⇌ ADP + DATP in the cytosol. Nucleoside-diphosphate kinase (ATP:dADP) (EC 2.7.4.6), encoded by k141_19_45. Rhea 27674, 27675; KEGG R01137; MetaNetX MNXR101940.
- DATP + H2O + H+ → DITP(4-) + Ammonium in the cytosol. DATP amine hydrolysis (spontaneous), spontaneous (no gene). MetaNetX MNXR97174.
- DITP(4-) + H2O → DIMP C10H12N4O7P + H+ + Diphosphate in the cytosol. Nucleoside triphosphate pyrophosphorylase (ditp) (EC 3.6.1.-, 3.6.1.66), encoded by k141_19_157. Rhea 28342, 28343; KEGG R03531; MetaNetX MNXR102050.
- DIMP C10H12N4O7P + H2O → Deoxyinosine + Phosphate in the cytosol. 5'-nucleotidase (dIMP), no gene assigned. Rhea 29383, 29384; MetaNetX MNXR102031.
- Deoxycytidine + H2O + H+ → Deoxyuridine + Ammonium in the cytosol. Deoxycytidine deaminase (EC 3.5.4.5), encoded by k141_26_260. Rhea 13433, 13434; KEGG R02485; MetaNetX MNXR97207.
- 2 GTP → Cyclic diguanosine monophosphate + 2 Diphosphate in the cytosol. Diguanylate cyclase, encoded by k141_19_110 or k141_26_83 or k141_26_89 or k141_7_6. MetaNetX MNXR97353.
- 5,6-dihydrouracil + NAD+ ⇌ H+ + NADH + Uracil in the cytosol. Dihydrouracil dehydrogenase (NAD) (EC 1.3.1.1), encoded by k141_14_98. Rhea 20189, 20190; KEGG R00977; MetaNetX MNXR97816.
- 5-Phospho-alpha-D-ribose 1-diphosphate + Uracil → Diphosphate + UMP in the cytosol. Uracil phosphoribosyltransferase (EC 2.4.2.9), encoded by k141_14_23. Rhea 13017, 13018; KEGG R00966; MetaNetX MNXR105142.
- H2O + UMP → Phosphate + Uridine in the cytosol. 5'-nucleotidase (UMP) (EC 3.1.3.5), encoded by k141_26_132. Rhea 29359, 29360; KEGG R00963; MetaNetX MNXR102032.
- ATP + UMP ⇌ ADP + UDP in the cytosol. UMP kinase (EC 2.7.4.14, 2.7.4.22, 2.7.4.4), encoded by k141_6_65 or k141_6_97 or (k141_6_65 and k141_6_97). Rhea 24400, 24401; KEGG R00158; MetaNetX MNXR105118.
- GTP + 2 H2O → GMP + 2 H+ + 2 Phosphate in the cytosol. GTP diphosphohydrolase (EC 3.6.1.5), encoded by k141_20_32. MetaNetX MNXR100458.
- ATP + GMP ⇌ ADP + GDP in the cytosol. Guanylate kinase (GMP:ATP) (EC 2.7.4.8), encoded by k141_26_137. Rhea 20780, 20781; KEGG R00332; MetaNetX MNXR100144.
- GTP + H2O + H+ → Ammonium + XTP in the cytosol. GTP amine hydrolysis (spontaneous), spontaneous (no gene). MetaNetX MNXR100459.
- H2O + XTP → H+ + Diphosphate + Xanthosine 5'-phosphate in the cytosol. Nucleoside triphosphate pyrophosphorylase (xtp) (EC 3.6.1.-, 3.6.1.66), encoded by k141_19_157. Rhea 28610, 28611; KEGG R02720; MetaNetX MNXR102051.
- GTP → 3',5'-Cyclic GMP + Diphosphate in the cytosol. Guanylate cyclase (EC 4.6.1.1, 4.6.1.2), encoded by k141_26_89 or k141_7_6. Rhea 13665, 13666; KEGG R00434; MetaNetX MNXR100463.
- 3',5'-Cyclic GMP + H2O → GMP + H+ in the cytosol. 3',5'-cyclic-nucleotide phosphodiesterase (EC 3.1.4.17, 3.1.4.35), encoded by k141_7_6. Rhea 16957, 16958; KEGG R01234; MetaNetX MNXR100078.
- Guanine + H2O + H+ → Ammonium + Xanthine in the cytosol. Guanine deaminase (EC 3.5.4.3), encoded by k141_24_46. Rhea 14665, 14666; KEGG R01676; MetaNetX MNXR100464.
- Guanine + 5-Phospho-alpha-D-ribose 1-diphosphate → GMP + Diphosphate in the cytosol. Guanine phosphoribosyltransferase (EC 2.4.2.22, 2.4.2.7, 2.4.2.8), encoded by k141_26_270 or k141_6_73. Rhea 25424, 25425; KEGG R01229; MetaNetX MNXR100409.
- H2O + Inosine → Hypoxanthine + D-Ribose in the cytosol. Inosine hydrolase (EC 3.2.2.1, 3.2.2.2, 3.2.2.8), encoded by k141_20_218 or k141_7_87. Rhea 16657, 16658; KEGG R01770; MetaNetX MNXR100844.
- 5-Phosphoguanylyl(3->5)guanosine + H2O → 2 GMP + H+ in the cytosol. Linear diguanylate phosphodiesterase, encoded by k141_7_6. MetaNetX MNXR101036.
- ATP + GDP ⇌ ADP + GTP in the cytosol. Nucleoside-diphosphate kinase (ATP:GDP) (EC 2.7.4.6), encoded by k141_19_45. Rhea 27686, 27687; KEGG R00330; MetaNetX MNXR96119.
- ATP + UDP ⇌ ADP + UTP in the cytosol. Nucleoside-diphosphate kinase (ATP:UDP) (EC 2.7.4.6), encoded by k141_19_45. Rhea 25098, 25099; KEGG R00156; MetaNetX MNXR101935.
- H2O + UTP → H+ + Diphosphate + UMP in the cytosol. Nucleoside triphosphate pyrophosphorylase (utp) (EC 3.6.1.8, 3.6.1.9), encoded by k141_19_157. Rhea 29395, 29396; KEGG R00662; MetaNetX MNXR102055.
- Reduced thioredoxin + UTP → DUTP + H2O + Oxidized thioredoxin in the cytosol. Ribonucleoside triphosphate reductase  UTP (EC 1.17.4.2), encoded by k141_25_21 or k141_8_6 or (k141_25_21 and k141_25_22). KEGG R02023; MetaNetX MNXR104079.
- Flavodoxin (reduced) - obsolete + UTP → DUTP + Flavodoxin (oxidized) - obsolete + H2O in the cytosol. Ribonucleoside-triphosphate reductase (UTP) (flavodoxin), encoded by k141_25_21 or (k141_25_21 and k141_25_22). MetaNetX MNXR104080.
- ATP + H+ + Nicotinate D-ribonucleotide ⇌ Deamino-NAD+ + Diphosphate in the cytosol. Nicotinate-nucleotide adenylyltransferase (EC 2.7.7.1, 2.7.7.18), encoded by k141_28_3. Rhea 22860, 22861; KEGG R03005; MetaNetX MNXR101978.
- H2O + UMP → Phosphate + Uridine in the periplasm. 5'-nucleotidase (UMP) (EC 3.1.3.5), encoded by k141_22_26. Rhea 29359, 29360; KEGG R00963; MetaNetX MNXR102032.
- CMP + H2O → Cytidine + Phosphate in the periplasm. 5'-nucleotidase (CMP) (EC 3.1.3.5, 3.1.3.91), encoded by k141_22_26. Rhea 29367, 29368; KEGG R00511; MetaNetX MNXR102034.
- AMP + H2O → Adenosine + Phosphate in the periplasm. 5'-nucleotidase (AMP) (EC 3.1.3.5), encoded by k141_22_26. Rhea 29375, 29376; KEGG R00183; MetaNetX MNXR102037.
- GMP + H2O → Guanosine + Phosphate in the periplasm. 5'-nucleotidase (GMP) (EC 3.1.3.5), encoded by k141_22_26. Rhea 27714, 27715; KEGG R01227; MetaNetX MNXR100381.
- GTP + H2O → GDP + H+ + Phosphate in the cytosol. Nucleoside-triphosphatase (GTP) (EC 3.6.1.15, 3.6.1.5, 3.6.5.1, 3.6.5.2, 3.6.5.3, 3.6.5.4, 3.6.5.5, 3.6.5.6), encoded by k141_19_33 or k141_20_145 or k141_26_144 or (k141_26_143 and k141_26_144). Rhea 19669, 19670; KEGG R00335; MetaNetX MNXR102043.
- GTP + H2O → GMP + H+ + Diphosphate in the cytosol. Nucleoside triphosphate pyrophosphorylase (gtp) (EC 3.6.1.-, 3.6.1.8, 3.6.1.9), encoded by k141_19_157 or k141_25_8. Rhea 29391, 29392; KEGG R00426; MetaNetX MNXR102052.
- GTP + H2O → Guanosine + Inorganic triphosphate in the cytosol. Nucleoside triphosphate tripolyhydrolase, encoded by k141_26_182. Rhea 30559, 30560; MetaNetX MNXR102058.
- H+ + Phosphoenolpyruvate + UDP → Pyruvate + UTP in the cytosol. Pyruvate kinase(2) (EC 2.7.1.40), encoded by k141_6_261. KEGG R00659; MetaNetX MNXR103372.
- GDP + H+ + Phosphoenolpyruvate → GTP + Pyruvate in the cytosol. Pyruvate kinase(3) (EC 2.7.1.40), encoded by k141_6_261. Rhea 30295, 30296; KEGG R00430; MetaNetX MNXR100460.
- ADP + Reduced thioredoxin → DADP + H2O + Oxidized thioredoxin in the cytosol. Ribonucleoside-diphosphate reductase (ADP) (EC 1.17.4.1), encoded by k141_8_6. KEGG R02017; MetaNetX MNXR104060.
- GDP + Reduced thioredoxin → DGDP + H2O + Oxidized thioredoxin in the cytosol. Ribonucleoside-diphosphate reductase (GDP) (EC 1.17.4.1), encoded by k141_8_6. KEGG R02019; MetaNetX MNXR104062.
- ATP + DGMP ⇌ ADP + DGDP in the cytosol. Deoxyguanylate kinase (dGMP:ATP) (EC 2.7.4.12, 2.7.4.13, 2.7.4.8), encoded by k141_26_137. Rhea 12697, 12698; KEGG R02090; MetaNetX MNXR97320.
- ATP + DGDP ⇌ ADP + DGTP in the cytosol. Nucleoside-diphosphate kinase (ATP:dGDP) (EC 2.7.4.6), encoded by k141_19_45. Rhea 27690, 27691; KEGG R01857; MetaNetX MNXR96118.
- DGTP + H2O → DGMP + H+ + Diphosphate in the cytosol. Nucleoside triphosphate pyrophosphorylase (dgtp) (EC 3.6.1.-, 3.6.1.19, 3.6.1.9), encoded by k141_19_157 or k141_25_8. Rhea 28362, 28363; KEGG R01855; MetaNetX MNXR102049.
- DGTP + H2O → Deoxyguanosine + Inorganic triphosphate in the cytosol. Nucleoside triphosphate tripolyhydrolase (EC 3.1.5.1), encoded by k141_26_182. Rhea 15193, 15194; KEGG R01856; MetaNetX MNXR102057.
- Reduced thioredoxin + UDP → DUDP + H2O + Oxidized thioredoxin in the cytosol. Ribonucleoside-diphosphate reductase (UDP) (EC 1.17.4.1), encoded by k141_8_6. KEGG R02018; MetaNetX MNXR104066.
- ATP + Reduced thioredoxin → DATP + H2O + Oxidized thioredoxin in the cytosol. Ribonucleoside triphosphate reductase  ATP (EC 1.17.4.2), encoded by k141_25_21 or k141_8_6 or (k141_25_21 and k141_25_22). KEGG R02014; MetaNetX MNXR104070.
- ATP + Flavodoxin (reduced) - obsolete → DATP + Flavodoxin (oxidized) - obsolete + H2O in the cytosol. Ribonucleoside-triphosphate reductase (ATP) (flavodoxin), encoded by k141_25_21 or (k141_25_21 and k141_25_22). MetaNetX MNXR104071.
- GTP + Reduced thioredoxin → DGTP + H2O + Oxidized thioredoxin in the cytosol. Ribonucleoside triphosphate reductase  GTP (EC 1.17.4.2), encoded by k141_25_21 or k141_8_6 or (k141_25_21 and k141_25_22). KEGG R02020; MetaNetX MNXR104073.
- Flavodoxin (reduced) - obsolete + GTP → DGTP + Flavodoxin (oxidized) - obsolete + H2O in the cytosol. Ribonucleoside-triphosphate reductase (GTP) (flavodoxin), encoded by k141_25_21 or (k141_25_21 and k141_25_22). MetaNetX MNXR104074.
- H2O + Xanthosine → D-Ribose + Xanthine in the cytosol. Xanthosine hydrolase (EC 3.2.2.1), encoded by k141_20_218. Rhea 27994, 27995; KEGG R02143; MetaNetX MNXR105245.

Subsystem: Nucleotide Salvage Pathway